One subsystem of AGORA2 Cutibacterium acnes HL046PA2, a genome-scale metabolic model of Cutibacterium acnes HL046PA2, version 2.01: 13 reactions and 20 genes.

- Amide + H2O <-> R total + Ammonium in the cytosol. Amide hydrolase, encoded by WP_002517003.1.
- 2,3-bisphosphonato-D-glycerate(5-) + ATP + H+ <-> ADP + Cyclic 2,3-bisphospho-D-glycerate + phosphate in the cytosol. cyclic 2,3-diphosphoglycerate synthase, encoded by WP_002518734.1 or HMPREF9593_RS00940.
- L-arginine + Glyceraldehyde 3-phosphate <-> H+ + L-N2-(2-Carboxyethyl)arginine + phosphate in the cytosol. D-Glyceraldehyde 3-phosphate phosphatase, encoded by HMPREF9593_RS04985 or WP_002516796.1.
- CO2 + H2O <-> H+ + Bicarbonate in the cytosol. Carboxylic Acid Dissociation (EC 4.2.1.1), encoded by WP_002529909.1 or WP_002519738.1. MetaNetX MNXR2856.
- Peptidylproline-(Omega=0) <-> Peptidylproline-(Omega=180) in the cytosol. Peptidylproline Cis-Trans-Isomerase (EC 5.2.1.8), encoded by WP_002524421.1. Rhea 16240; KEGG R04273.
- 2-Hydroxymethylnaphthalene + NAD+ <-> 2-Naphthaldehyde + H+ + NADH in the cytosol. alcohol:NAD+ oxidoreductase, encoded by HMPREF9593_RS05740 or HMPREF9593_RS04380 or WP_002515577.1 or HMPREF9593_RS00060 or WP_002529727.1 or HMPREF9593_RS02510.
- 1-Hydroxymethylnaphthalene + NAD+ <-> 1-Naphthaldehyde + H+ + NADH in the cytosol. alcohol:NAD+ oxidoreductase, encoded by HMPREF9593_RS04380 or HMPREF9593_RS05740 or HMPREF9593_RS02510 or WP_002529727.1 or HMPREF9593_RS00060 or WP_002515577.1.
- NAD+ + Peptide diphthamide <-> H+ + Nicotinamide + Peptide N-(ADP-D-ribosyl)diphthamide in the cytosol. NAD+:peptide-diphthamide N-(ADP-D-ribosyl)transferase, encoded by WP_002516498.1 or HMPREF9593_RS09415.
- Primary alcohol + NAD+ <-> Aldehyde + H+ + NADH in the cytosol. primary_alcohol:NAD+ oxidoreductase, encoded by HMPREF9593_RS05740 or HMPREF9593_RS04380 or HMPREF9593_RS00060 or WP_002529727.1 or HMPREF9593_RS02510 or WP_002515577.1.
- [Acetyl-CoA carboxylase] phosphate + H2O <-> [Acetyl-CoA carboxylase] + H+ + phosphate in the cytosol. [Acetyl-CoA carboxylase] phosphate phosphohydrolase, encoded by WP_002514537.1.
- Hydrogen peroxide + methanol -> formaldehyde + 2 H2O in the cytosol. Peroxidase (Multiple Substrates) (EC 1.11.1.21, 1.11.1.6, 1.11.1.7), encoded by WP_002515777.1 or HMPREF9593_RS02140. Rhea 30694; KEGG R00602; MetaNetX MNXR103159.
- Secondary alcohol + NAD+ <-> H+ + Ketone + NADH in the cytosol. Secondary_alcohol:NAD+ oxidoreductase, encoded by HMPREF9593_RS05740 or HMPREF9593_RS04380 or WP_002515577.1 or HMPREF9593_RS00060 or WP_002529727.1 or HMPREF9593_RS02510.
- tRNA-Uridine + S-Adenosyl-L-methionine <-> 5-Methylthioadenosine + 5 H+ + tRNA 3-(3-amino-3-carboxypropyl)-uridine in the cytosol. S-Adenosyl-L-methionine:tRNA-uridine 3-(3-amino-3-carboxypropyl)transferase, encoded by HMPREF9593_RS07305.

Subsystem: Miscellaneous